KBase model GCF_000225465.1: Glycolysis / Gluconeogenesis
Organism: Buchnera aphidicola str. Ua (Uroleucon ambrosiae)
12 reactions and 11 genes.
The model file names no subsystems; reactions are grouped by the subsystem or pathway that their identifiers have in BiGG, VMH, KEGG or MetaCyc, so a group may be only a fragment of its pathway.

1. ATP:pyruvate 2-O-phosphotransferase (rxn00148_c0), EC 2.7.1.40
   ATP + Pyruvate ⇌ ADP + Phosphoenolpyruvate + H+  (cytosol)
   Genes: BUAMB_RS01495

2. 2-phospho-D-glycerate hydro-lyase (phosphoenolpyruvate-forming) (rxn00459_c0), EC 4.2.1.11
   2-Phospho-D-glycerate ⇌ H2O + Phosphoenolpyruvate  (cytosol)
   Genes: BUAMB_RS01965

3. D-Glyceraldehyde-3-phosphate:NAD+ oxidoreductase(phosphorylating) (rxn00781_c0), EC 1.2.1.12, 1.2.1.59
   NAD + Phosphate + Glyceraldehyde3-phosphate ⇌ NADH + H+ + 1,3-Bisphospho-D-glycerate  (cytosol)
   Genes: BUAMB_RS01395

4. ATP:3-phospho-D-glycerate 1-phosphotransferase (rxn01100_c0), EC 2.7.2.3
   ATP + 3-Phosphoglycerate ⇌ ADP + 1,3-Bisphospho-D-glycerate  (cytosol)
   Genes: BUAMB_RS02125

5. D-glyceraldehyde-3-phosphate aldose-ketose-isomerase (rxn00747_c0), EC 5.3.1.1
   Glyceraldehyde3-phosphate ⇌ Glycerone-phosphate  (cytosol)
   Genes: BUAMB_RS01440

6. acetyl-CoA:enzyme N6-(dihydrolipoyl)lysine S-acetyltransferase (rxn01871_c0), EC 2.3.1.12
   Acetyl-CoA + Dihydrolipoamide ⇌ CoA + S-Acetyldihydrolipoamide  (cytosol)
   Genes: BUAMB_RS00960

7. 2-(alpha-Hydroxyethyl)thiamine diphosphate:lipoamide (rxn02342_c0), EC 1.2.4.1
   Lipoamide + 2-Hydroxyethyl-ThPP ⇌ TPP + S-Acetyldihydrolipoamide  (cytosol)
   Genes: BUAMB_RS00955

8. pyruvate:thiamin diphosphate acetaldehydetransferase (decarboxylating) (rxn00011_c0), EC 1.2.4.1, 2.2.1.6, 4.1.1.1
   Pyruvate + TPP + H+ → CO2 + 2-Hydroxyethyl-ThPP  (cytosol)
   Genes: (BUAMB_RS01050 and BUAMB_RS01045) or BUAMB_RS00955

9. 2-Phospho-D-glycerate 2,3-phosphomutase (rxn01106_c0), EC 5.4.2.1, 5.4.2.11, 5.4.2.12
   2-Phospho-D-glycerate ⇌ 3-Phosphoglycerate  (cytosol)
   Genes: BUAMB_RS01425

10. alpha-D-Glucose 6-phosphate ketol-isomerase (rxn01977_c0), EC 5.1.3.15, 5.3.1.9
   D-glucose-6-phosphate ⇌ beta-D-Glucose 6-phosphate  (cytosol)
   Genes: BUAMB_RS02725

11. beta-D-Glucose 6-phosphate ketol-isomerase (rxn02380_c0), EC 5.3.1.9
   beta-D-Glucose 6-phosphate ⇌ D-fructose-6-phosphate  (cytosol)
   Genes: BUAMB_RS02725

12. alpha-D-Glucose 1-phosphate 1,6-phosphomutase (rxn00704_c0), EC 5.4.2.2, 5.4.2.5
   D-glucose-6-phosphate → Glucose-1-phosphate  (cytosol)